Histidine metabolism in Synechocystis sp. PCC 6803
Subsystem of data_sd07 (SysBioInra/RBApy), a genome-scale metabolic model of Synechocystis sp. PCC 6803. It holds 11 reactions and 12 genes.

1. ATP phosphoribosyltransferase, EC 2.4.2.17
   ATP + 5-Phospho-alpha-D-ribose 1-diphosphate => Diphosphate + 1-(5-Phosphoribosyl)-ATP  (cytosplasm)
   Genes: sll0900

2. phosphoribosyl-ATP pyrophosphatase, EC 3.6.1.31
   H2O + 1-(5-Phosphoribosyl)-ATP => H+ + Diphosphate + 1-(5-Phosphoribosyl)-AMP  (cytosplasm)
   Genes: slr0608

3. phosphoribosyl-AMP cyclohydrolase, EC 3.5.4.19
   H2O + 1-(5-Phosphoribosyl)-AMP => 1-(5-Phosphoribosyl)-5-[(5-phosphoribosylamino)methylideneamino]imidazole-4-carboxamide  (cytosplasm)
   Genes: slr0608

4. 1-(5-phosphoribosyl)-5-[(5-phosphoribosylamino)methylideneamino)imidazole-4-carboxamide isomerase (irreversible), EC 5.3.1.16
   1-(5-Phosphoribosyl)-5-[(5-phosphoribosylamino)methylideneamino]imidazole-4-carboxamide => 5-[(5-phospho-1-deoxyribulos-1-ylamino)methylideneamino]-1-(5-phosphoribosyl)imidazole-4-carboxamide  (cytosplasm)
   Genes: slr0652

5. Imidazole-glycerol-3-phosphate synthase, EC 2.4.2.-, 4.1.3.-, 4.3.2.
   L-Glutamine + 5-[(5-phospho-1-deoxyribulos-1-ylamino)methylideneamino]-1-(5-phosphoribosyl)imidazole-4-carboxamide => H+ + L-Glutamate + 5-Amino-1-(5-Phospho-D-ribosyl)imidazole-4-carboxamide + D-erythro-1-(Imidazol-4-yl)glycerol 3-phosphate  (cytosplasm)
   Genes: (sll1893) or (slr0084)

6. imidazoleglycerol-phosphate dehydratase, EC 4.2.1.19
   D-erythro-1-(Imidazol-4-yl)glycerol 3-phosphate => H2O + 3-(Imidazol-4-yl)-2-oxopropyl phosphate  (cytosplasm)
   Genes: slr0500

7. histidinol-phosphate transaminase, EC 2.6.1.9
   L-Glutamate + 3-(Imidazol-4-yl)-2-oxopropyl phosphate => 2-Oxoglutarate + L-Histidinol phosphate  (cytosplasm)
   Genes: (sll1713) or (sll1958)

8. histidinol-phosphatase, EC 3.1.3.15
   H2O + L-Histidinol phosphate => Phosphate + L-Histidinol  (cytosplasm)

9. histidinol dehydrogenase, EC 1.1.1.23
   2 NAD+ + H2O + L-Histidinol => 3 H+ + 2 NADH + L-Histidine  (cytosplasm)
   Genes: (slr0682) or (slr1848)

10. Histidyl-tRNA synthetase, EC 6.1.1.21
   ATP + L-Histidine + tRNA(His) => Diphosphate + AMP + L-Histidyl-tRNA(His)  (cytosplasm)
   Genes: slr0357

11. Imidazole acetaldeyde dehydrogenase, EC 1.2.1.3
   NAD+ + H2O + Imidazole-4-acetaldehyde => 2 H+ + NADH + Imidazole-4-acetate  (cytosplasm)
   Genes: slr0091